RNA degradation - Burkholderia mallei ATCC 23344
KEGG pathway bma03018
Organism: Burkholderia mallei ATCC 23344 (Prokaryotes > Bacteria > Betaproteobacteria > Burkholderia)
The steps and any description are KEGG's general ones. This genome's genes are matched to them by orthology.
Class: Genetic Information Processing > Folding, sorting and degradation

The correct processing, quality control and turnover of cellular RNA molecules are critical to many aspects in the expression of genetic information. In eukaryotes, two major pathways of mRNA decay exist and both pathways are initiated by poly(A) shortening of the mRNA. In the 5' to 3' pathway, this is followed by decapping which then permits the 5' to 3' exonucleolytic degradation of transcripts. In the 3' to 5' pathway, the exosome, a large multisubunit complex, plays a key role. The exosome exists in archaeal cells, too. In bacteria, endoribonuclease E, a key enzyme involved in RNA decay and processing, organizes a protein complex called degradosome. RNase E or R interacts with the phosphate-dependent exoribonuclease polynucleotide phosphorylase, DEAD-box helicases, and additional factors in the RNA-degrading complex.

Genes:
* BMA2518: pyrophosphatase, MutT/nudix family [K08311; EC 3.6.1.-]
* rne (BMA0520): ribonuclease E [K08300; EC 3.1.26.12]
* BMA1689: enolase [K01689; EC 4.2.1.11]
* pnp (BMA1834): polyribonucleotide nucleotidyltransferase [K00962; EC 2.7.7.8]
* rhlE-2 (BMA0248): ATP-dependent RNA helicase RhlE [K11927; EC 5.6.2.7]
* rhlE (BMA1917): ATP-dependent RNA helicase RhlE [K11927; EC 5.6.2.7]
* vacB (BMA1263): ribonuclease R [K12573; EC 3.1.13.1]
* recQ (BMA2638): ATP-dependent DNA helicase RecQ [K03654; EC 5.6.2.4]
* rho (BMA1365): transcription termination factor Rho [K03628]
* dnaK (BMA2326): chaperone protein DnaK [K04043]
* groEL (BMA2001): chaperonin, 60 kDa [K04077; EC 5.6.1.7]
* BMA1280: hfq protein [K03666]
* hfq (BMA1340): hfq protein [K03666]
* ppk (BMA0788): polyphosphate kinase [K00937; EC 2.7.4.1]
* pcnB (BMA2320): polyA polymerase [K00970; EC 2.7.7.19]
